Ubiquinone and other terpenoid-quinone biosynthesis in Zea mays
Subsystem of Saha2011- Genome-scale metabolic network of Zea mays (iRS1563) (LucianaMartins26/DielModels), a genome-scale metabolic model of Zea mays. It holds 60 reactions and 44 genes.
The model file names no subsystems; reactions are grouped by the subsystem or pathway that their identifiers have in BiGG, VMH, KEGG or MetaCyc, so a group may be only a fragment of its pathway.

- 2-Oxoglutarate Day + L-Tyrosine Day ⇌ L-Glutamate Day + 3-(4-Hydroxyphenyl)pyruvate Day in the cytoplasm Day. L-Tyrosine:2-oxoglutarate aminotransferase, encoded by LOC100283443 [GRMZM2G449033].
- Oxygen Day + 3-(4-Hydroxyphenyl)pyruvate Day → CO2 Day + Homogentisate Day in the cytoplasm Day. 4-Hydroxyphenylpyruvate:oxygen oxidoreductase (hydroxylating,decarboxylating), no gene assigned.
- H+ Day + Homogentisate Day + Phytyl diphosphate Day → CO2 Day + Diphosphate Day + 2-Methyl-6-phytylquinol Day in the cytoplasm Day. phytyl-diphosphate:homogentisate phytyltransferase (decarboxylating), encoded by LOC100273774 [GRMZM2G348666].
- 4-Hydroxybenzoate Day + all-trans-Octaprenyl diphosphate Day ⇌ Diphosphate Day + 3-Octaprenyl-4-hydroxybenzoate Day in the cytoplasm Day. all-trans-octaprenyl-diphosphate:4-hydroxybenzoate 3-octaprenyltransferase, encoded by LOC100273383 [GRMZM2G025832].
- 37 1,4-Dihydroxy-2-naphthoate Day + 14 all-trans-Octaprenyl diphosphate Day ⇌ 27 CO2 Day + 14 Diphosphate Day + 121 H+ Day + 47 2-Demethylmenaquinone Day in the cytoplasm Day. rxn06943, encoded by LOC100274380 [GRMZM2G108514].
- H+ Day + Homogentisate Day + all-trans-Nonaprenyl diphosphate Day ⇌ CO2 Day + Diphosphate Day + 2-Methyl-6-solanyl-1,4-benzoquinol Day in the cytoplasm Day. all-trans-nonaprenyl-diphosphate:homogentisate nonaprenyltransferase (decarboxylating), encoded by LOC103651084 [GRMZM2G133359] and LOC103646469 [GRMZM2G362803] and LOC100216722 [GRMZM2G036708] and LOC100280321 [GRMZM2G082185].
- NADH Day + H+ Day + 3-(4-Hydroxyphenyl)pyruvate Day → NAD+ Day + 3-(4-Hydroxyphenyl)lactate Day in the cytoplasm Day. 4-hydroxyphenyllactate:NAD+ oxidoreductase, encoded by LOC100285945 [GRMZM2G132903] and LOC100285945 [GRMZM2G132903].
- NADPH Day + Oxygen Day + H+ Day + 2-Hexaprenyl-3-methyl-6-methoxy-1,4-benzoquinone Day ⇌ H2O Day + NADP+ Day + 2-Hexaprenyl-3-methyl-5-hydroxy-6-methoxy-1,4-benzoquinone Day in the cytoplasm Day. rxn03392, encoded by GRMZM2G042269.
- NADPH Day + Oxygen Day + 2-Octaprenyl-6-methoxyphenol Day ⇌ H2O Day + NADP+ Day + H+ Day + 2-Octaprenyl-6-methoxy-1,4-benzoquinone Day in the cytoplasm Day. rxn03396, encoded by LOC541990 [GRMZM2G146246] or LOC541990 [GRMZM2G146246] or LOC100216831 [GRMZM2G042040] or LOC541990 [GRMZM2G146246] or LOC103650740 [GRMZM2G052625] or LOC542587 [GRMZM2G028556] or LOC103650740 [GRMZM2G052625] or LOC542587 [GRMZM2G028556] or LOC541990 [GRMZM2G146246] or LOC541990 [GRMZM2G146246] or LOC541828 [GRMZM2G096153] or LOC541991 [GRMZM2G129357].
- H+ Day + 3-Octaprenyl-4-hydroxybenzoate Day ⇌ CO2 Day + 2-Octaprenylphenol Day in the cytoplasm Day. 3-octaprenyl-4-hydroxybenzoate carboxy-lyase, encoded by LOC541990 [GRMZM2G146246] or LOC541990 [GRMZM2G146246] or LOC100216831 [GRMZM2G042040] or LOC541990 [GRMZM2G146246] or LOC103650740 [GRMZM2G052625] or LOC542587 [GRMZM2G028556] or LOC103650740 [GRMZM2G052625] or LOC542587 [GRMZM2G028556] or LOC541990 [GRMZM2G146246] or LOC541990 [GRMZM2G146246] or LOC541828 [GRMZM2G096153] or LOC541991 [GRMZM2G129357].
- H+ Day + 2-Succinylbenzoyl-CoA Day ⇌ H2O Day + 1,4-Dihydroxy-2-naphthoyl-CoA Day in the cytoplasm Day. rxn05024, encoded by LOC100194281 [GRMZM2G094255].
- 12 Cyclic de-hypoxanthine futalosine Day ⇌ 25 H+ Day + 14 1,4-Dihydroxy-6-naphthoate Day in the cytoplasm Day. R08589, no gene assigned.
- S-Adenosyl-L-methionine Day + 2-Octaprenyl-6-methoxy-1,4-benzoquinone Day → S-Adenosyl-L-homocysteine Day + 2-Octaprenyl-3-methyl-6-methoxy-1,4-benzoquinone Day in the cytoplasm Day. R04990_c_Day, encoded by LOC100276821 [GRMZM2G155329] or LOC100276821 [GRMZM2G155329].
- S-Adenosyl-L-methionine Day + 2-Octaprenyl-6-hydroxyphenol Day ⇌ S-Adenosyl-L-homocysteine Day + 2-Octaprenyl-6-methoxyphenol Day in the cytoplasm Day. 2-octaprenyl-6-hydroxyphenol methylase, encoded by LOC541990 [GRMZM2G146246] or LOC541990 [GRMZM2G146246] or LOC100216831 [GRMZM2G042040] or LOC541990 [GRMZM2G146246] or LOC103650740 [GRMZM2G052625] or LOC542587 [GRMZM2G028556] or LOC103650740 [GRMZM2G052625] or LOC542587 [GRMZM2G028556] or LOC541990 [GRMZM2G146246] or LOC541990 [GRMZM2G146246] or LOC541828 [GRMZM2G096153] or LOC541991 [GRMZM2G129357].
- S-Adenosyl-L-methionine Day + 2-Methyl-6-phytylquinol Day ⇌ S-Adenosyl-L-homocysteine Day + 2,3-Dimethyl-5-phytylquinol Day in the cytoplasm Day. rxn07332, no gene assigned.
- 2,3-Dimethyl-5-phytylquinol Day → gamma-Tocopherol Day in the cytoplasm Day. rxn07333, encoded by LOC103645798 [GRMZM2G071333].
- S-Adenosyl-L-methionine Day + 2-Hexaprenyl-3-methyl-5-hydroxy-6-methoxy-1,4-benzoquinone Day → S-Adenosyl-L-homocysteine Day + Ubiquinone-6 Day in the cytoplasm Day. S-adenosyl-L-methionine:2-hexaprenyl-3-methyl-5-hydroxy-6-methoxy- 1,4-benzoquinone 3-O-methyltransferase, encoded by LOC103644011 [GRMZM2G100084] or LOC100501392 [GRMZM2G069772].
- S-Adenosyl-L-methionine Day + 2-Demethylmenaquinone Day → S-Adenosyl-L-homocysteine Day + Menaquinone Day in the cytoplasm Day. s-adenosylmethione:2-demethylmenaquinol methyltransferase, no gene assigned.
- 2-Methyl-6-phytylquinol Day → delta-Tocopherol Day in the cytoplasm Day. rxn07334, encoded by LOC100280510 [GRMZM2G386714] or LOC103645723 [GRMZM2G155899].
- S-Adenosyl-L-methionine Day + delta-Tocopherol Day → S-Adenosyl-L-homocysteine Day + beta-Tocopherol Day in the cytoplasm Day. S-adenosyl-L-methionine:delta-tocopherol 5-O-methyltransferase, encoded by LOC103631953 [GRMZM2G029055] or LOC103639438 [GRMZM2G143450].
- Pyruvate Day + 4-Hydroxybenzoate Day ⇌ Chorismate Day in the cytoplasm Day. chorismate pyruvate-lyase (4-hydroxybenzoate-forming), encoded by LOC100285459 [GRMZM2G058173] and LOC100283522 [GRMZM2G054803] and LOC100284572 [GRMZM2G146437] and LOC100282721 [GRMZM2G163809] and LOC100191875 [GRMZM2G112728] and LOC103653367 [GRMZM2G115077] and LOC100282174 [GRMZM2G080497] and LOC100283301 [GRMZM2G143480].
- Chorismate Day ⇌ Isochorismate Day in the cytoplasm Day. chorismate hydroxymutase, encoded by LOC100283007 [GRMZM2G105644] or AC226235.2_FG001 [AC226235_DOT_2_FG001] or LOC100191179 [GRMZM2G481843] or LOC103650598 [GRMZM2G326116].
- ATP Day + CoA Day + 4-Coumarate Day → Diphosphate Day + AMP Day + H+ Day + p-Coumaroyl-CoA Day in the cytoplasm Day. 4-Coumarate:CoA ligase (AMP-forming), encoded by LOC100170246 [GRMZM2G432801].
- S-Adenosyl-L-methionine Day + 3-Hexaprenyl-4,5-dihydroxybenzoate Day → S-Adenosyl-L-homocysteine Day + H+ Day + 3-Hexaprenyl-4-hydroxy-5-methoxybenzoate Day in the cytoplasm Day. S-adenosyl-L-methionine:3-hexaprenyl-4,5-dihydroxylate O-methyltransferase, encoded by LOC732800 [GRMZM2G165390].
- Oxygen Day + 2-Hexaprenyl-6-methoxyphenol Day → H2O Day + 2-Hexaprenyl-6-methoxy-1,4-benzoquinone Day in the cytoplasm Day. rxn03390, no gene assigned.
- S-Adenosyl-L-methionine Day + 2-Hexaprenyl-6-methoxy-1,4-benzoquinone Day → S-Adenosyl-L-homocysteine Day + 2-Hexaprenyl-3-methyl-6-methoxy-1,4-benzoquinone Day in the cytoplasm Day. rxn03391, encoded by LOC542712 [GRMZM2G062396].
- 4-Hydroxybenzoate Day + all-trans-Hexaprenyl diphosphate Day → Diphosphate Day + 3-Hexaprenyl-4-hydroxybenzoate Day in the cytoplasm Day. rxn03894, encoded by LOC100274307 [GRMZM2G096020].
- 1,4-Dihydroxy-2-naphthoate Day + Phytyl diphosphate Day → CO2 Day + Diphosphate Day + H+ Day + 2-Phytyl-1,4-naphthoquinone Day in the cytoplasm Day. rxn04673, encoded by LOC100191523 [GRMZM2G113873].
- S-Adenosyl-L-methionine Day + 2-Phytyl-1,4-naphthoquinone Day → S-Adenosyl-L-homocysteine Day + Phylloquinone Day in the cytoplasm Day. rxn04674, encoded by LOC100194295 [GRMZM2G407396].
- 3-(4-Hydroxyphenyl)lactate Day ⇌ H2O Day + 4-Coumarate Day in the mitochondrion Day. 3-(4-hydroxyphenyl)lactate hydro-lyase (4-coumarate-forming), encoded by LOC100282150 [GRMZM2G015295].
- 2-Oxoglutarate Night + L-Tyrosine Night ⇌ 3-(4-Hydroxyphenyl)pyruvate Night + L-Glutamate Night in the cytoplasm Night. L-Tyrosine:2-oxoglutarate aminotransferase, no gene assigned.
- Oxygen Night + 3-(4-Hydroxyphenyl)pyruvate Night → CO2 Night + Homogentisate Night in the cytoplasm Night. 4-Hydroxyphenylpyruvate:oxygen oxidoreductase (hydroxylating,decarboxylating), no gene assigned.
- H+ Night + Homogentisate Night + Phytyl diphosphate Night → 2-Methyl-6-phytylquinol Night + CO2 Night + Diphosphate Night in the cytoplasm Night. phytyl-diphosphate:homogentisate phytyltransferase (decarboxylating), no gene assigned.
- 4-Hydroxybenzoate Night + all-trans-Octaprenyl diphosphate Night ⇌ Diphosphate Night + 3-Octaprenyl-4-hydroxybenzoate Night in the cytoplasm Night. all-trans-octaprenyl-diphosphate:4-hydroxybenzoate 3-octaprenyltransferase, no gene assigned.
- 37 1,4-Dihydroxy-2-naphthoate Night + 14 all-trans-Octaprenyl diphosphate Night ⇌ 27 CO2 Night + 14 Diphosphate Night + 121 H+ Night + 47 2-Demethylmenaquinone Night in the cytoplasm Night. rxn06943, no gene assigned.
- all-trans-Nonaprenyl diphosphate Night + H+ Night + Homogentisate Night ⇌ 2-Methyl-6-solanyl-1,4-benzoquinol Night + CO2 Night + Diphosphate Night in the cytoplasm Night. all-trans-nonaprenyl-diphosphate:homogentisate nonaprenyltransferase (decarboxylating), no gene assigned.
- NADH Night + H+ Night + 3-(4-Hydroxyphenyl)pyruvate Night → 3-(4-Hydroxyphenyl)lactate Night + NAD+ Night in the cytoplasm Night. 4-hydroxyphenyllactate:NAD+ oxidoreductase, no gene assigned.
- NADPH Night + Oxygen Night + H+ Night + 2-Hexaprenyl-3-methyl-6-methoxy-1,4-benzoquinone Night ⇌ H2O Night + NADP+ Night + 2-Hexaprenyl-3-methyl-5-hydroxy-6-methoxy-1,4-benzoquinone Night in the cytoplasm Night. rxn03392, no gene assigned.
- NADPH Night + Oxygen Night + 2-Octaprenyl-6-methoxyphenol Night ⇌ 2-Octaprenyl-6-methoxy-1,4-benzoquinone Night + H2O Night + NADP+ Night + H+ Night in the cytoplasm Night. rxn03396, no gene assigned.
- 3-Octaprenyl-4-hydroxybenzoate Night + H+ Night ⇌ 2-Octaprenylphenol Night + CO2 Night in the cytoplasm Night. 3-octaprenyl-4-hydroxybenzoate carboxy-lyase, no gene assigned.
- 2-Succinylbenzoyl-CoA Night + H+ Night ⇌ 1,4-Dihydroxy-2-naphthoyl-CoA Night + H2O Night in the cytoplasm Night. rxn05024, no gene assigned.
- 12 Cyclic de-hypoxanthine futalosine Night ⇌ 14 1,4-Dihydroxy-6-naphthoate Night + 25 H+ Night in the cytoplasm Night. R08589, no gene assigned.
- S-Adenosyl-L-methionine Night + 2-Octaprenyl-6-methoxy-1,4-benzoquinone Night → 2-Octaprenyl-3-methyl-6-methoxy-1,4-benzoquinone Night + S-Adenosyl-L-homocysteine Night in the cytoplasm Night. R04990_c_Night, no gene assigned.
- 2-Octaprenyl-6-hydroxyphenol Night + S-Adenosyl-L-methionine Night ⇌ 2-Octaprenyl-6-methoxyphenol Night + S-Adenosyl-L-homocysteine Night in the cytoplasm Night. 2-octaprenyl-6-hydroxyphenol methylase, no gene assigned.
- S-Adenosyl-L-methionine Night + 2-Methyl-6-phytylquinol Night ⇌ 2,3-Dimethyl-5-phytylquinol Night + S-Adenosyl-L-homocysteine Night in the cytoplasm Night. rxn07332, no gene assigned.
- 2,3-Dimethyl-5-phytylquinol Night → gamma-Tocopherol Night in the cytoplasm Night. rxn07333, no gene assigned.
- 2-Hexaprenyl-3-methyl-5-hydroxy-6-methoxy-1,4-benzoquinone Night + S-Adenosyl-L-methionine Night → Ubiquinone-6 Night + S-Adenosyl-L-homocysteine Night in the cytoplasm Night. S-adenosyl-L-methionine:2-hexaprenyl-3-methyl-5-hydroxy-6-methoxy- 1,4-benzoquinone 3-O-methyltransferase, no gene assigned.
- 2-Demethylmenaquinone Night + S-Adenosyl-L-methionine Night → Menaquinone Night + S-Adenosyl-L-homocysteine Night in the cytoplasm Night. s-adenosylmethione:2-demethylmenaquinol methyltransferase, no gene assigned.
- 2-Methyl-6-phytylquinol Night → delta-Tocopherol Night in the cytoplasm Night. rxn07334, no gene assigned.
- S-Adenosyl-L-methionine Night + delta-Tocopherol Night → beta-Tocopherol Night + S-Adenosyl-L-homocysteine Night in the cytoplasm Night. S-adenosyl-L-methionine:delta-tocopherol 5-O-methyltransferase, no gene assigned.
- Pyruvate Night + 4-Hydroxybenzoate Night ⇌ Chorismate Night in the cytoplasm Night. chorismate pyruvate-lyase (4-hydroxybenzoate-forming), no gene assigned.
- Chorismate Night ⇌ Isochorismate Night in the cytoplasm Night. chorismate hydroxymutase, no gene assigned.
- ATP Night + CoA Night + 4-Coumarate Night → Diphosphate Night + AMP Night + H+ Night + p-Coumaroyl-CoA Night in the cytoplasm Night. 4-Coumarate:CoA ligase (AMP-forming), no gene assigned.
- 3-Hexaprenyl-4,5-dihydroxybenzoate Night + S-Adenosyl-L-methionine Night → 3-Hexaprenyl-4-hydroxy-5-methoxybenzoate Night + S-Adenosyl-L-homocysteine Night + H+ Night in the cytoplasm Night. S-adenosyl-L-methionine:3-hexaprenyl-4,5-dihydroxylate O-methyltransferase, no gene assigned.
- 2-Hexaprenyl-6-methoxyphenol Night + Oxygen Night → 2-Hexaprenyl-6-methoxy-1,4-benzoquinone Night + H2O Night in the cytoplasm Night. rxn03390, no gene assigned.
- S-Adenosyl-L-methionine Night + 2-Hexaprenyl-6-methoxy-1,4-benzoquinone Night → 2-Hexaprenyl-3-methyl-6-methoxy-1,4-benzoquinone Night + S-Adenosyl-L-homocysteine Night in the cytoplasm Night. rxn03391, no gene assigned.
- 4-Hydroxybenzoate Night + all-trans-Hexaprenyl diphosphate Night → 3-Hexaprenyl-4-hydroxybenzoate Night + Diphosphate Night in the cytoplasm Night. rxn03894, no gene assigned.
- 1,4-Dihydroxy-2-naphthoate Night + Phytyl diphosphate Night → 2-Phytyl-1,4-naphthoquinone Night + CO2 Night + Diphosphate Night + H+ Night in the cytoplasm Night. rxn04673, no gene assigned.
- S-Adenosyl-L-methionine Night + 2-Phytyl-1,4-naphthoquinone Night → Phylloquinone Night + S-Adenosyl-L-homocysteine Night in the cytoplasm Night. rxn04674, no gene assigned.
- 3-(4-Hydroxyphenyl)lactate Night ⇌ 4-Coumarate Night + H2O Night in the mitochondrion Night. 3-(4-hydroxyphenyl)lactate hydro-lyase (4-coumarate-forming), no gene assigned.

Genes: LOC100283443, LOC100285459, LOC100283522, LOC100284572, LOC100282721, LOC100191875, LOC103653367, LOC100282174, LOC100283301, LOC100170246, LOC100283007, AC226235.2_FG001, LOC100191179, LOC103650598, LOC103644011, LOC100501392, LOC100285945, LOC732800, LOC542712, GRMZM2G042269, LOC541990, LOC100216831, LOC103650740, LOC542587, LOC541828, LOC541991, LOC100276821, LOC100273383, LOC100274307, LOC100274380, LOC100191523, LOC100194295, LOC100194281, LOC100273774, LOC103645798, LOC100280510, LOC103645723, LOC103631953, LOC103639438, LOC100282150, LOC103651084, LOC103646469, LOC100216722, LOC100280321